One subsystem of AGORA 1.03 Aeromonas caviae Ae398, a genome-scale metabolic model of Aeromonas caviae Ae398: 10 reactions and 9 genes.

- Acetyl-CoA + Butanoyl-CoA <-> 3-Oxohexanoyl-CoA + CoA in the cytosol. acetyl-CoA C-acyltransferase (butanoyl-CoA) (r) (EC 2.3.1.16, 2.3.1.9), encoded by g.3542.peg.1325 or (g.3542.peg.652 or g.3542.peg.1763) or g.3542.peg.652.
- Acetyl-CoA + Hexanoyl-CoA (n-C6:0CoA) <-> 3-Oxooctanoyl-CoA + CoA in the cytosol. acetyl-CoA C-acyltransferase (hexanoyl-CoA) (r) (EC 2.3.1.9), encoded by g.3542.peg.1325 or (g.3542.peg.1763 or g.3542.peg.652).
- Acetyl-CoA + Octanoyl-CoA (n-C8:0CoA) <-> 3-Oxodecanoyl-CoA + CoA in the cytosol. acetyl-CoA C-acyltransferase (octanoyl-CoA) (r) (EC 2.3.1.16, 2.3.1.9), encoded by g.3542.peg.1325 or (g.3542.peg.1763 or g.3542.peg.652).
- Acetyl-CoA + Decanoyl-CoA (n-C10:0CoA) <-> 3-Oxododecanoyl-CoA + CoA in the cytosol. acetyl-CoA C-acyltransferase (decanoyl-CoA) (r) (EC 2.3.1.9), encoded by g.3542.peg.1325 or (g.3542.peg.652 or g.3542.peg.1763).
- Acetyl-CoA + Dodecanoyl-CoA (n-C12:0CoA) <-> 3-Oxotetradecanoyl-CoA + CoA in the cytosol. acetyl-CoA C-acyltransferase (dodecanoyl-CoA) (r) (EC 2.3.1.16, 2.3.1.9), encoded by g.3542.peg.1325 or (g.3542.peg.1763 or g.3542.peg.652).
- Acetyl-CoA + Tetradecanoyl-CoA (n-C14:0CoA) <-> 3-oxopalmitoyl-CoA(4-) + CoA in the cytosol. acetyl-CoA C-acyltransferase (tetradecanoyl-CoA) (r) (EC 2.3.1.155, 2.3.1.16, 2.3.1.9), encoded by g.3542.peg.1325 or (g.3542.peg.652 or g.3542.peg.1763).
- Acetyl-CoA + ATP + Bicarbonate -> ADP + H+ + Malonyl-CoA + phosphate in the cytosol. Acetyl Coenzyme A Carboxylase (EC 6.4.1.2), encoded by 878320.4.peg.1872.
- acyl carrier protein + Malonyl-CoA <-> CoA + Malonyl-[acyl-carrier protein] in the cytosol. Malonyl Coenzyme A-Acp Transacylase (EC 2.3.1.-, 2.3.1.0, 2.3.1.39), encoded by 878320.4.peg.1872.
- H2O + Octanoyl-ACP (n-C8:0ACP) -> acyl carrier protein + H+ + octanoate (n-C8:0) in the cytosol. fatty-acyl-ACP hydrolase (EC 3.1.2.21), encoded by g.3542.peg.1959.
- acyl carrier protein + Acetyl-CoA <-> Acetyl-ACP + CoA in the cytosol. Acetyl Coenzyme A Acp Transacylase (EC 2.3.1.-, 2.3.1.179, 2.3.1.180), encoded by (g.3542.peg.1994 or g.3542.peg.69 or g.3542.peg.302) and g.3542.peg.1071.

Genes: g.3542.peg.1325, g.3542.peg.652, g.3542.peg.1763, 878320.4.peg.1872, g.3542.peg.1994, g.3542.peg.69, g.3542.peg.302, g.3542.peg.1071, g.3542.peg.1959

Subsystem: Fatty acid oxidation